One subsystem of SRR9220620.asm1 (Gibbons-Lab/2021_microbiome_course_data), a genome-scale metabolic model of an organism or community that the file does not name: 5 reactions and 5 genes.
The model file names no subsystems; reactions are grouped by the subsystem or pathway that their identifiers have in BiGG, VMH, KEGG or MetaCyc, so a group may be only a fragment of its pathway.

reaction | equation | compartment | EC | gene rule | PMID
Deamino-NAD+ nucleotidohydrolase | Deamino-NAD+ + H2O => AMP + 2 H+ + Nicotinate D-ribonucleotide | cytosol | 3.6.1.22, 3.6.1.9 | k141_173_11 | -
5'-nucleotidase | H2O + Nicotinate D-ribonucleotide => Nicotinate D-ribonucleoside + Phosphate | cytosol | 3.1.3.-, 3.1.3.5 | k141_112_108 or k141_80_50 | -
Nicotinate-mononucleotide adenylyltransferase | ATP + Deamino-NAD+ + L-Glutamine + H2O => AMP + L-Glutamate + H+ + NAD+ + Diphosphate | cytosol | 6.3.5.1 | k141_131_45 | -
Nicotinamide ribonucleotide phosphohydrolase | H2O + NMN => Phosphate + N Ribosylnicotinamide | cytosol | 3.1.3.-, 3.1.3.5 | k141_112_108 or k141_80_50 | -
Purine nucleoside phosphorylase | Phosphate + N Ribosylnicotinamide <=> H+ + Nicotinamide + Alpha-D-Ribose 1-phosphate | cytosol | 2.4.2.1 | k141_133_32 | -

Subsystem: NAD Metabolism